v4.1.2 (Halion1/dFBA-Y.lipo): Nitrogen metabolism
Organism: Yarrowia lipolytica
4 reactions and 4 genes.

reaction | equation | compartment | EC | gene rule | PMID
y000470: glutamate dehydrogenase (NAD) | H2O + L-glutamate + NAD → 2-oxoglutarate + ammonium + H+ + NADH | cytoplasm | 1.4.1.2 | YALI0E09603g | 14554197
y000471: glutamate dehydrogenase (NADP) | 2-oxoglutarate + ammonium + H+ + NADPH → H2O + L-glutamate + NADP(+) | cytoplasm | 1.4.1.4 | YALI0F17820g | -
y000476: glutamine synthetase | ammonium + ATP + L-glutamate → ADP + H+ + L-glutamine + phosphate | cytoplasm | 6.3.1.2 | YALI0F00506g | 9611819
y000472: glutamate synthase (NADH2) | 2-oxoglutarate + H+ + L-glutamine + NADH → 2 L-glutamate + NAD | cytoplasm | 1.4.1.14 | YALI0B19998g | 9657994

Genes: YALI0E09603g, YALI0F17820g, YALI0B19998g, YALI0F00506g